Glycerophospholipid metabolism - Klebsiella pneumoniae JM45
KEGG pathway kpj00564
Organism: Klebsiella pneumoniae JM45 (Prokaryotes > Bacteria > Enterobacteria > Klebsiella)
Projected from a reference pathway through KEGG orthologs, so not all of it need apply to this organism.
Class: Metabolism > Lipid metabolism

Reactions
  sn-Glycerol 3-phosphate <=> Glycerone phosphate. sn-Glycerol 3-phosphate + NAD+ <=> Glycerone phosphate + NADH + H+ (R00842, EC 1.1.1.94). Catalysed by glycerol-3-phosphate dehydrogenase (NAD(P)+): N559_0196.
  sn-Glycerol 3-phosphate <=> Glycerone phosphate. sn-Glycerol 3-phosphate + NADP+ <=> Glycerone phosphate + NADPH + H+ (R00844, EC 1.1.1.94). Catalysed by glycerol-3-phosphate dehydrogenase (NAD(P)+): N559_0196.
  sn-Glycerol 3-phosphate <=> Glycerone phosphate. sn-Glycerol 3-phosphate + FAD <=> Glycerone phosphate + FADH2 (R00848, EC 1.1.5.3). Catalysed by glycerol-3-phosphate dehydrogenase: N559_1607; glycerol-3-phosphate dehydrogenase subunit B: N559_1606; glycerol-3-phosphate dehydrogenase subunit C: N559_1605.

Modules complete in this genome
  Phosphatidylethanolamine (PE) biosynthesis, PA => PS => PE (M00093)
